Fatty acid elongation in Alkalilimnicola ehrlichei (strain MLHE-1)
Subsystem of Path2Models BMID000000140540, a genome-scale metabolic model of Alkalilimnicola ehrlichei (strain MLHE-1). It holds 25 reactions and 12 genes.
The model assigns no subsystems; reactions are grouped by the KEGG pathway of their KEGG reaction, so a group may be only a fragment of its pathway. Arrows are two-way because the pipeline did not curate directions.

1. butanoyl-CoA:acetyl-CoA C-butanoyltransferase, EC 2.3.1.155, 2.3.1.16, 2.3.1.9
   CoA + 3-oxohexanoyl-CoA <=> acetyl-CoA(4-) + butanoyl-CoA  (intracellular)
   Genes: Mlg_0688 or Mlg_2706 or Mlg_2110 or Mlg_2125

2. Hexanoyl-CoA:acetyl-CoA C-acyltransferase, EC 2.3.1.155, 2.3.1.16, 2.3.1.9
   CoA + 3-oxooctanoyl-CoA <=> acetyl-CoA(4-) + hexanoyl-CoA  (intracellular)
   Genes: Mlg_2110 or Mlg_2125

3. Octanoyl-CoA:acetyl-CoA C-acyltransferase, EC 2.3.1.155, 2.3.1.16, 2.3.1.9
   CoA + 3-oxodecanoyl-CoA <=> acetyl-CoA(4-) + octanoyl-CoA(4-)  (intracellular)
   Genes: Mlg_2110 or Mlg_2125

4. Decanoyl-CoA:acetyl-CoA C-acyltransferase, EC 2.3.1.155, 2.3.1.16, 2.3.1.9
   CoA + 3-oxolauroyl-CoA <=> acetyl-CoA(4-) + decanoyl-CoA  (intracellular)
   Genes: Mlg_2110 or Mlg_2125

5. Lauroyl-CoA:acetyl-CoA C-acyltransferase, EC 2.3.1.155, 2.3.1.16, 2.3.1.9
   CoA + 3-oxotetradecanoyl-CoA <=> acetyl-CoA(4-) + lauroyl-CoA(4-)  (intracellular)
   Genes: Mlg_2110 or Mlg_2125

6. myristoyl-CoA:acetylCoA C-myristoyltransferase, EC 2.3.1.155, 2.3.1.16, 2.3.1.9
   CoA + 3-oxopalmitoyl-CoA(4-) <=> acetyl-CoA(4-) + myristoyl-CoA(4-)  (intracellular)
   Genes: Mlg_2110 or Mlg_2125

7. trans-Tetradec-2-enoyl-CoA reductase, EC 1.3.1.38, 1.3.1.8
   H(+) + NADPH + trans-tetradec-2-enoyl-CoA <=> myristoyl-CoA(4-) + NADP(+)  (intracellular)
   Genes: Mlg_2128

8. hexadecanoyl-CoA:NADP+ trans-2-oxidoreductase, EC 1.3.1.38, 1.3.1.8
   H(+) + (E)-hexadec-2-enoyl-CoA + NADPH <=> NADP(+) + palmitoyl-CoA  (intracellular)
   Genes: Mlg_2128

9. trans-Dodec-2-enoyl-CoA reductase, EC 1.3.1.38, 1.3.1.8
   H(+) + NADPH + trans-dodec-2-enoyl-CoA(4-) <=> lauroyl-CoA(4-) + NADP(+)  (intracellular)
   Genes: Mlg_2128

10. trans-Dec-2-enoyl-CoA reductase, EC 1.3.1.38, 1.3.1.8
   H(+) + trans-dec-2-enoyl-CoA + NADPH <=> decanoyl-CoA + NADP(+)  (intracellular)
   Genes: Mlg_2128

11. trans-Oct-2-enoyl-CoA reductase, EC 1.3.1.38, 1.3.1.8
   H(+) + NADPH + trans-oct-2-enoyl-CoA <=> octanoyl-CoA(4-) + NADP(+)  (intracellular)
   Genes: Mlg_2128

12. trans-Hex-2-enoyl-CoA reductase, EC 1.3.1.38, 1.3.1.8
   H(+) + NADPH + trans-hex-2-enoyl-CoA <=> NADP(+) + hexanoyl-CoA  (intracellular)
   Genes: Mlg_2128

13. Palmitoyl-CoA hydrolase, EC 3.1.2.2, 3.1.2.22
   H2O + palmitoyl-CoA <=> H(+) + palmitate + CoA  (intracellular)
   Genes: Mlg_2409 or Mlg_1601 or Mlg_2127 or Mlg_2490

14. (S)-hydroxyhexanoyl-CoA:NAD+ oxidoreductase, EC 1.1.1.211, 1.1.1.35
   H(+) + NADH(2-) + 3-oxohexanoyl-CoA <=> (S)-3-hydroxyhexanoyl-CoA + NAD(+)  (intracellular)
   Genes: Mlg_2111 or Mlg_2126

15. (S)-Hydroxyhexanoyl-CoA hydro-lyase, EC 4.2.1.-, 4.2.1.17, 4.2.1.74
   H2O + trans-hex-2-enoyl-CoA <=> (S)-3-hydroxyhexanoyl-CoA  (intracellular)
   Genes: Mlg_2111

16. (S)-hydroxyoctanoyl-CoA:NAD+ oxidoreductase, EC 1.1.1.211, 1.1.1.35
   H(+) + NADH(2-) + 3-oxooctanoyl-CoA <=> (S)-3-hydroxyoctanoyl-CoA + NAD(+)  (intracellular)
   Genes: Mlg_2111 or Mlg_2126

17. (S)-Hydroxyoctanoyl-CoA hydro-lyase, EC 4.2.1.17, 4.2.1.74
   H2O + trans-oct-2-enoyl-CoA <=> (S)-3-hydroxyoctanoyl-CoA  (intracellular)
   Genes: Mlg_2111

18. (S)-hydroxydecanoyl-CoA:NAD+ oxidoreductase, EC 1.1.1.211, 1.1.1.35
   H(+) + NADH(2-) + 3-oxodecanoyl-CoA <=> (S)-3-hydroxydecanoyl-CoA + NAD(+)  (intracellular)
   Genes: Mlg_2111 or Mlg_2126

19. (S)-Hydroxydecanoyl-CoA hydro-lyase, EC 4.2.1.17, 4.2.1.74
   H2O + trans-dec-2-enoyl-CoA <=> (S)-3-hydroxydecanoyl-CoA  (intracellular)
   Genes: Mlg_2111 or MetaCyc_GHAX_1636_MONOMER

20. (S)-3-hydroxydodecanoyl-CoA:NAD+ oxidoreductase, EC 1.1.1.211, 1.1.1.35
   H(+) + NADH(2-) + 3-oxolauroyl-CoA <=> (S)-3-hydroxylauroyl-CoA + NAD(+)  (intracellular)
   Genes: Mlg_2111 or Mlg_2126

21. (S)-3-Hydroxydodecanoyl-CoA hydro-lyase, EC 4.2.1.17, 4.2.1.74
   H2O + trans-dodec-2-enoyl-CoA(4-) <=> (S)-3-hydroxylauroyl-CoA  (intracellular)
   Genes: Mlg_2111

22. (S)-3-Hydroxytetradecanoyl-CoA:NAD+ oxidoreductase, EC 1.1.1.211, 1.1.1.35
   H(+) + NADH(2-) + 3-oxotetradecanoyl-CoA <=> (S)-3-hydroxytetradecanoyl-CoA + NAD(+)  (intracellular)
   Genes: Mlg_2111 or Mlg_2126

23. (S)-3-Hydroxytetradecanoyl-CoA hydro-lyase, EC 4.2.1.17, 4.2.1.74
   H2O + trans-tetradec-2-enoyl-CoA <=> (S)-3-hydroxytetradecanoyl-CoA  (intracellular)
   Genes: Mlg_2111

24. (S)-3-Hydroxyhexadecanoyl-CoA:NAD+ oxidoreductase, EC 1.1.1.211, 1.1.1.35
   H(+) + NADH(2-) + 3-oxopalmitoyl-CoA(4-) <=> NAD(+) + (S)-3-hydroxypalmitoyl-CoA  (intracellular)
   Genes: Mlg_2111 or Mlg_2126

25. (S)-3-Hydroxyhexadecanoyl-CoA hydro-lyase, EC 4.2.1.17, 4.2.1.74
   H2O + (E)-hexadec-2-enoyl-CoA <=> (S)-3-hydroxypalmitoyl-CoA  (intracellular)
   Genes: Mlg_2111